Pyridoxin (Vitamin B6) Biosynthesis in Mycobacterium tuberculosis H37Rv
Subsystem of Mycobacterium_tuberculosis_H37Rv_SEED_model (yw595/SEED), a genome-scale metabolic model of Mycobacterium tuberculosis H37Rv. It holds 5 reactions and 5 genes.

- H2O + NAD + D-Erythrose4-phosphate <-> NADH + 2 H+ + 4-Phosphoerythronate in the cytosol. D-erythrose 4-phosphate:NAD+ oxidoreductase (EC 1.2.1.72), encoded by peg.1438.
- O2 + Pyridoxine phosphate -> Pyridoxal phosphate + H2O2 in the cytosol. Pyridoxine 5-phosphate:oxygen oxidoreductase (deaminating) (EC 1.4.3.5), encoded by peg.2609.
- H2O + O2 + Pyridoxamine phosphate -> NH3 + Pyridoxal phosphate + H2O2 in the cytosol. Pyridoxamine-5'-phosphate:oxygen oxidoreductase (deaminating) (EC 1.4.3.5), encoded by peg.2609.
- L-Glutamine + Glyceraldehyde3-phosphate + D-Ribulose5-phosphate -> 3 H2O + Phosphate + Pyridoxal phosphate + L-Glutamate + 2 H+ in the cytosol. rxn05144, encoded by peg.2606 and peg.2608.
- 2-Oxoglutarate + 4-(Phosphonooxy)-threonine <-> L-Glutamate + 2-Oxo-3-hydroxy-4-phosphobutanoate in the cytosol. O-Phospho-4-hydroxy-L-threonine:2-oxoglutarate aminotransferase (EC 2.6.1.52), encoded by peg.885.

Genes: peg.1438, peg.2609, peg.2606, peg.2608, peg.885